Pathway: Cysteine and methionine metabolism - Staphylococcus epidermidis ATCC 12228
KEGG pathway sep00270
Organism: Staphylococcus epidermidis ATCC 12228 (Prokaryotes > Bacteria > Bacilli > Staphylococcus)
The steps and any description are KEGG's general ones. This genome's genes are matched to them by orthology.
Class: Metabolism > Amino acid metabolism

Cysteine and methionine are sulfur-containing amino acids. Cysteine is synthesized from serine through different pathways in different organism groups. In bacteria and plants, cysteine is converted from serine (via acetylserine) by transfer of hydrogen sulfide. In animals, methionine-derived homocysteine is used as sulfur source and its condensation product with serine (cystathionine) is converted to cysteine. Cysteine is metabolized to pyruvate in multiple routes. Methionine is an essential amino acid, which animals cannot synthesize. In bacteria and plants, methionine is synthesized from aspartate. S-Adenosylmethionine (SAM), synthesized from methionine and ATP, is a methyl group donor in many important transfer reactions including DNA methylation for regulation of gene expression. SAM may also be used to regenerate methionine in the methionine salvage pathway.

## Methionine biosynthesis, aspartate => homoserine => methionine (module M00017, complete in this genome)
1) L-Aspartate => 4-Phospho-L-aspartate. ATP + L-Aspartate <=> ADP + 4-Phospho-L-aspartate (R00480, EC 2.7.2.4). Catalysed by aspartate kinase: SE_1008, SE_1073.
2) 4-Phospho-L-aspartate => L-Aspartate 4-semialdehyde. L-Aspartate 4-semialdehyde + Orthophosphate + NADP+ <=> 4-Phospho-L-aspartate + NADPH + H+ (R02291, EC 1.2.1.11). Catalysed by aspartate-semialdehyde dehydrogenase: SE_1074.
3) L-Aspartate 4-semialdehyde <=> L-Homoserine. L-Homoserine + NAD+ <=> L-Aspartate 4-semialdehyde + NADH + H+ (R01773, EC 1.1.1.3). Catalysed by homoserine dehydrogenase: SE_1009. Alternatively: L-Homoserine + NADP+ <=> L-Aspartate 4-semialdehyde + NADPH + H+ (R01775, EC 1.1.1.3). Catalysed by homoserine dehydrogenase: SE_1009.
4) L-Homoserine <=> O-Succinyl-L-homoserine. Succinyl-CoA + L-Homoserine <=> CoA + O-Succinyl-L-homoserine (R01777, EC 2.3.1.46). Catalysed by homoserine O-acetyltransferase/O-succinyltransferase: SE_0011.
5) O-Succinyl-L-homoserine => L-Cystathionine. O-Succinyl-L-homoserine + L-Cysteine <=> L-Cystathionine + Succinate (R03260, EC 2.5.1.48). Catalysed by cystathionine gamma-synthase: SE_2379.
6) From the product of step 3: L-Homoserine => O-Phospho-L-homoserine. ATP + L-Homoserine <=> ADP + O-Phospho-L-homoserine (R01771, EC 2.7.1.39). Catalysed by homoserine kinase: SE_1011.
7) O-Phospho-L-homoserine => L-Cystathionine. Reaction R13363. No gene is listed for this step.
8) L-Cystathionine => L-Homocysteine. L-Cystathionine + H2O <=> L-Homocysteine + Ammonia + Pyruvate (R01286, EC 4.4.1.13). Catalysed by cysteine-S-conjugate beta-lyase: SE_2380.
9) L-Homocysteine => L-Methionine. 5-Methyltetrahydrofolate + L-Homocysteine <=> Tetrahydrofolate + L-Methionine (R00946, EC 2.1.1.13). Catalysed by methionine synthase / methylenetetrahydrofolate reductase (NADH): SE_2381. Alternatively: 5-Methyltetrahydropteroyltri-L-glutamate + L-Homocysteine <=> Tetrahydropteroyltri-L-glutamate + L-Methionine (R04405, EC 2.1.1.14). Catalysed by 5-methyltetrahydropteroyltriglutamate--homocysteine methyltransferase: SE_2382.

## Cysteine biosynthesis, serine => cysteine (module M00021, complete in this genome)
1) L-Serine <=> O-Acetyl-L-serine. L-Serine + Acetyl-CoA <=> O-Acetyl-L-serine + CoA (R00586, EC 2.3.1.30). Catalysed by serine O-acetyltransferase: SE_0291.
2) O-Acetyl-L-serine + Hydrogen sulfide => L-Cysteine. O-Acetyl-L-serine + Hydrogen sulfide <=> L-Cysteine + Acetate (R00897, EC 2.5.1.47). Catalysed by cysteine synthase: SE_2270.

## Cysteine biosynthesis, methionine => cysteine (module M00609, partly present)
1) L-Methionine => S-Adenosyl-L-methionine. Orthophosphate + Diphosphate + S-Adenosyl-L-methionine <=> ATP + L-Methionine + H2O (R00177, EC 2.5.1.6). Catalysed by S-adenosylmethionine synthetase: SE_1458.
2) S-Adenosyl-L-methionine => S-Adenosyl-L-homocysteine. Reaction R10404. No gene is listed for this step.
3) S-Adenosyl-L-homocysteine => S-Ribosyl-L-homocysteine. S-Adenosyl-L-homocysteine + H2O <=> S-Ribosyl-L-homocysteine + Adenine (R00194, EC 3.2.2.9). Catalysed by adenosylhomocysteine nucleosidase: SE_1285.
4) S-Ribosyl-L-homocysteine => L-Homocysteine. S-Ribosyl-L-homocysteine <=> (S)-4,5-Dihydroxypentane-2,3-dione + L-Homocysteine (R01291, EC 4.4.1.21). Catalysed by S-ribosylhomocysteine lyase: SE_1732.
5) L-Homocysteine => L-Cystathionine. O-Acetyl-L-serine + L-Homocysteine <=> L-Cystathionine + Acetate (R10305, EC 2.5.1.134). Catalysed by cystathionine beta-synthase (O-acetyl-L-serine): SE_2324.
6) L-Cystathionine <=> L-Cysteine. L-Cystathionine + H2O <=> L-Cysteine + Ammonia + 2-Oxobutanoate (R01001, EC 4.4.1.1). Catalysed by cystathionine gamma-lyase / homocysteine desulfhydrase: SE_2323.

## Further reactions
5'-Methylthioadenosine => 5-Methylthio-D-ribose. 5'-Methylthioadenosine + H2O <=> Adenine + 5-Methylthio-D-ribose (R01401, EC 3.2.2.9). Catalysed by adenosylhomocysteine nucleosidase: SE_1285.
5'-Methylthioadenosine => S-Methyl-5-thio-D-ribose 1-phosphate. 5'-Methylthioadenosine + Orthophosphate <=> Adenine + S-Methyl-5-thio-D-ribose 1-phosphate (R01402, EC 2.4.2.28). Catalysed by purine-nucleoside/S-methyl-5'-thioadenosine phosphorylase / adenosine deaminase: SE_0862.
L-Homoserine => O-Acetyl-L-homoserine. Acetyl-CoA + L-Homoserine <=> CoA + O-Acetyl-L-homoserine (R01776, EC 2.3.1.31). Catalysed by homoserine O-acetyltransferase/O-succinyltransferase: SE_0011.
O-Acetyl-L-homoserine => L-Homocysteine. O-Acetyl-L-homoserine + Thiosulfate + Thioredoxin + H+ <=> L-Homocysteine + Sulfite + Thioredoxin disulfide + Acetate (R02026). Catalysed by cystathionine gamma-synthase: SE_2379.
O-Acetyl-L-homoserine => L-Cystathionine. O-Acetyl-L-homoserine + L-Cysteine <=> L-Cystathionine + Acetate (R03217, EC 2.5.1.48). Catalysed by cystathionine gamma-synthase: SE_2379.
O-Succinyl-L-homoserine => 2-Oxobutanoate. O-Succinyl-L-homoserine + H2O <=> 2-Oxobutanoate + Succinate + Ammonia (R00999, EC 2.5.1.48). Catalysed by cystathionine gamma-synthase: SE_2379.
2-Oxobutanoate <=> (S)-2-Aminobutanoate. (S)-2-Aminobutanoate + 2-Oxoglutarate <=> 2-Oxobutanoate + L-Glutamate (R10991, EC 2.6.1.42). Catalysed by branched-chain amino acid aminotransferase: SE_0318.
O-Succinyl-L-homoserine => L-Homocysteine. O-Succinyl-L-homoserine + Hydrogen sulfide <=> L-Homocysteine + Succinate (R01288, EC 2.5.1.48). Catalysed by cystathionine gamma-synthase: SE_2379.
L-Cysteine <=> Pyruvate. L-Cysteine + H2O <=> Hydrogen sulfide + Pyruvate + Ammonia (R00782, EC 4.4.1.1, 4.4.1.13). Catalysed by cysteine-S-conjugate beta-lyase: SE_2380; cystathionine gamma-lyase / homocysteine desulfhydrase: SE_2323.
Mercaptopyruvate => 3-Mercaptolactate. 3-Mercaptolactate + NAD+ <=> Mercaptopyruvate + NADH + H+ (R03104, EC 1.1.1.27). Catalysed by L-lactate dehydrogenase: SE_2145.
L-Cystine => Thiocysteine. L-Cystine + H2O <=> Pyruvate + Ammonia + Thiocysteine (R02408, EC 4.4.1.1, 4.4.1.13). Catalysed by cysteine-S-conjugate beta-lyase: SE_2380; cystathionine gamma-lyase / homocysteine desulfhydrase: SE_2323.
L-Serine => Dehydroalanine. L-Serine <=> Dehydroalanine + H2O (R00590, EC 4.3.1.17). Catalysed by L-serine dehydratase: SE_2080, SE_2081.
3-Phosphonooxypyruvate <=> 3-Phospho-D-glycerate. 3-Phospho-D-glycerate + NAD+ <=> 3-Phosphonooxypyruvate + NADH + H+ (R01513, EC 1.1.1.95). Catalysed by D-3-phosphoglycerate dehydrogenase / 2-oxoglutarate reductase: SE_1401.
O-Phospho-L-serine => L-Cysteine. O-Phospho-L-serine + Hydrogen sulfide <=> L-Cysteine + Orthophosphate (R07274, EC 2.5.1.47). Catalysed by cysteine synthase: SE_2270.
L-Methionine S-oxide => L-Methionine. L-Methionine + Thioredoxin disulfide + H2O <=> L-Methionine S-oxide + Thioredoxin (R02025, EC 1.8.4.14). Catalysed by L-methionine (R)-S-oxide reductase: SE_1394.
(2R)-3-Sulfolactate <=> 3-Sulfopyruvate. (2R)-3-Sulfolactate + NAD+ <=> 3-Sulfopyruvate + NADH + H+ (R07136, EC 1.1.1.37). Catalysed by malate dehydrogenase: SE_0461.

## Modules complete in this genome
Cysteine biosynthesis, serine => cysteine (M00021)
Methionine biosynthesis, aspartate => homoserine => methionine (M00017)
